Glycolysis / Gluconeogenesis - Synechococcus sp. JA-3-3Ab
KEGG pathway cya00010
Organism: Synechococcus sp. JA-3-3Ab (Prokaryotes > Bacteria > Cyanobacteriota > Synechococcus)
Projected from a reference pathway through KEGG orthologs, so not all of it need apply to this organism.
Class: Metabolism > Carbohydrate metabolism

Glycolysis, core module involving three-carbon compounds (module M00002, complete in this genome):
1) Glycerone phosphate <=> D-Glyceraldehyde 3-phosphate. D-Glyceraldehyde 3-phosphate <=> Glycerone phosphate (R01015, EC 5.3.1.1). Catalysed by triosephosphate isomerase (TIM): tpiA (CYA_0398).
2) D-Glyceraldehyde 3-phosphate <=> 3-Phospho-D-glyceroyl phosphate. D-Glyceraldehyde 3-phosphate + Orthophosphate + NAD+ <=> 3-Phospho-D-glyceroyl phosphate + NADH + H+ (R01061, EC 1.2.1.12, 1.2.1.59). Catalysed by glyceraldehyde 3-phosphate dehydrogenase (phosphorylating): gap-1 (CYA_0020); glyceraldehyde-3-phosphate dehydrogenase (NAD(P)+) (phosphorylating): gap-2 (CYA_0325). Alternatively: D-Glyceraldehyde 3-phosphate + Orthophosphate + NADP+ <=> 3-Phospho-D-glyceroyl phosphate + NADPH + H+ (R01063, EC 1.2.1.59). Catalysed by glyceraldehyde-3-phosphate dehydrogenase (NAD(P)+) (phosphorylating): gap-2.
3) 3-Phospho-D-glyceroyl phosphate <=> 3-Phospho-D-glycerate. ATP + 3-Phospho-D-glycerate <=> ADP + 3-Phospho-D-glyceroyl phosphate (R01512, EC 2.7.2.3). Catalysed by phosphoglycerate kinase: pgk (CYA_0315).
4) 3-Phospho-D-glycerate <=> 2-Phospho-D-glycerate. 2-Phospho-D-glycerate <=> 3-Phospho-D-glycerate (R01518, EC 5.4.2.12). Catalysed by 2,3-bisphosphoglycerate-independent phosphoglycerate mutase: gpmI (CYA_2123).
5) 2-Phospho-D-glycerate <=> Phosphoenolpyruvate. 2-Phospho-D-glycerate <=> Phosphoenolpyruvate + H2O (R00658, EC 4.2.1.11). Catalysed by enolase 1/2/3: eno (CYA_2554).
6) Phosphoenolpyruvate => Pyruvate. ATP + Pyruvate <=> ADP + Phosphoenolpyruvate (R00200, EC 2.7.1.40). Catalysed by pyruvate kinase: pyk (CYA_2206), CYA_1210.

Pyruvate oxidation, pyruvate => acetyl-CoA (module M00307, complete in this genome):
1) Pyruvate + Thiamin diphosphate => 2-(alpha-Hydroxyethyl)thiamine diphosphate. Pyruvate + Thiamin diphosphate <=> 2-(alpha-Hydroxyethyl)thiamine diphosphate + CO2 (R00014, EC 1.2.4.1). Catalysed by pyruvate dehydrogenase E1 component subunit alpha: CYA_0519; pyruvate dehydrogenase E1 component subunit beta: CYA_2326.
2) 2-(alpha-Hydroxyethyl)thiamine diphosphate + Enzyme N6-(lipoyl)lysine <=> [Dihydrolipoyllysine-residue acetyltransferase] S-acetyldihydrolipoyllysine + Thiamin diphosphate (R03270, EC 1.2.4.1). Catalysed by pyruvate dehydrogenase E1 component subunit alpha: CYA_0519; pyruvate dehydrogenase E1 component subunit beta: CYA_2326.
3) [Dihydrolipoyllysine-residue acetyltransferase] S-acetyldihydrolipoyllysine <=> Acetyl-CoA + Enzyme N6-(dihydrolipoyl)lysine. Acetyl-CoA + Enzyme N6-(dihydrolipoyl)lysine <=> CoA + [Dihydrolipoyllysine-residue acetyltransferase] S-acetyldihydrolipoyllysine (R02569, EC 2.3.1.12). Catalysed by pyruvate dehydrogenase E2 component (dihydrolipoyllysine-residue acetyltransferase): CYA_0742.
* Alternative to steps 1-3: Pyruvate => Acetyl-CoA. Pyruvate + CoA + NAD+ <=> Acetyl-CoA + CO2 + NADH + H+ (R00209, EC 1.2.1.104). Catalysed by pyruvate dehydrogenase E1 component subunit alpha: CYA_0519; pyruvate dehydrogenase E1 component subunit beta: CYA_2326; dihydrolipoyl dehydrogenase: lpdA (CYA_2059); pyruvate dehydrogenase E2 component (dihydrolipoyllysine-residue acetyltransferase): CYA_0742.
4) Enzyme N6-(dihydrolipoyl)lysine <=> Enzyme N6-(lipoyl)lysine. Enzyme N6-(dihydrolipoyl)lysine + NAD+ <=> Enzyme N6-(lipoyl)lysine + NADH + H+ (R07618, EC 1.8.1.4). Catalysed by dihydrolipoyl dehydrogenase: lpdA.

Glycolysis (Embden-Meyerhof pathway), glucose => pyruvate (module M00001, partly present):
1) alpha-D-Glucose => alpha-D-Glucose 6-phosphate. ATP + alpha-D-Glucose <=> ADP + alpha-D-Glucose 6-phosphate (R01786, EC 2.7.1.2). Catalysed by glucokinase: glk (CYA_2134).
2) alpha-D-Glucose 6-phosphate <=> D-Fructose 6-phosphate (R13199, EC 5.3.1.9). Catalysed by glucose-6-phosphate isomerase: pgi (CYA_0387).
3) D-Fructose 6-phosphate => D-Fructose 1,6-bisphosphate. Reaction R00756 or R05805. No gene is listed for this step.
4) D-Fructose 1,6-bisphosphate <=> Glycerone phosphate + D-Glyceraldehyde 3-phosphate (R01068, EC 4.1.2.13). Catalysed by fructose-bisphosphate aldolase, class II: fba (CYA_1500).
5) Glycerone phosphate <=> D-Glyceraldehyde 3-phosphate. Reaction R01015 (tpiA), as in step 1 of module M00002.
6) D-Glyceraldehyde 3-phosphate <=> 3-Phospho-D-glyceroyl phosphate. Reaction R01061 (gap-1, gap-2), as in step 2 of module M00002. Alternatively: Reaction R01063 (gap-2), as in step 2 of module M00002.
7) 3-Phospho-D-glyceroyl phosphate <=> 3-Phospho-D-glycerate. Reaction R01512 (pgk), as in step 3 of module M00002.
8) 3-Phospho-D-glycerate <=> 2-Phospho-D-glycerate. Reaction R01518 (gpmI), as in step 4 of module M00002.
9) 2-Phospho-D-glycerate <=> Phosphoenolpyruvate. Reaction R00658 (eno), as in step 5 of module M00002.
10) Phosphoenolpyruvate => Pyruvate. Reaction R00200 (pyk, CYA_1210), as in step 6 of module M00002.

Further reactions:
* D-Fructose 1,6-bisphosphate => D-Fructose 6-phosphate. D-Fructose 1,6-bisphosphate + H2O <=> D-Fructose 6-phosphate + Orthophosphate (R00762, EC 3.1.3.11). Catalysed by fructose-1,6-bisphosphatase I: fbp (CYA_1698); fructose-1,6-bisphosphatase II / sedoheptulose-1,7-bisphosphatase: glpX (CYA_0542).
* beta-D-Glucose => beta-D-Glucose 6-phosphate. ATP + beta-D-Glucose <=> ADP + beta-D-Glucose 6-phosphate (R01600, EC 2.7.1.2). Catalysed by glucokinase: glk.
* alpha-D-Glucose 6-phosphate <=> beta-D-Glucose 6-phosphate (R02739, EC 5.3.1.9). Catalysed by glucose-6-phosphate isomerase: pgi.
* alpha-D-Glucose 6-phosphate <=> beta-D-Fructose 6-phosphate (R02740, EC 5.3.1.9). Catalysed by glucose-6-phosphate isomerase: pgi.
* Pyruvate <=> Phosphoenolpyruvate. ATP + Pyruvate + H2O <=> AMP + Phosphoenolpyruvate + Orthophosphate (R00199, EC 2.7.9.2). Catalysed by pyruvate, water dikinase: ppsA (CYA_0741).
* (S)-Lactate <=> Pyruvate. (S)-Lactate + NAD+ <=> Pyruvate + NADH + H+ (R00703, EC 1.1.1.27). Catalysed by L-lactate dehydrogenase: CYA_2670.
* Ethanol <=> Acetaldehyde. Ethanol + NAD+ <=> Acetaldehyde + NADH + H+ (R00754, EC 1.1.1.1). Catalysed by acetaldehyde dehydrogenase / alcohol dehydrogenase: adhE (CYA_0473).
* D-Glucose 1-phosphate <=> alpha-D-Glucose 6-phosphate (R00959, EC 5.4.2.2). Catalysed by phosphoglucomutase: CYA_1969.

Modules complete in this genome:
* Glycolysis, core module involving three-carbon compounds (M00002)
* Pyruvate oxidation, pyruvate => acetyl-CoA (M00307)
